Lactobacillus reuteri strain 601l (Tjmoutinho/Lactobacillus): Pyrimidine metabolism
Organism: Limosilactobacillus reuteri
43 reactions and 37 genes.
The model file names no subsystems; reactions are grouped by the subsystem or pathway that their identifiers have in BiGG, VMH, KEGG or MetaCyc, so a group may be only a fragment of its pathway.

1. ATP:CMP phosphotransferase (rxn00364_c), EC 2.7.4.14, 2.7.4.25
   ATP + CMP + H+ <=> ADP + CDP  (cytosol)
   Genes: 1598_._321_._peg_._2189

2. 2'-Deoxycytidine diphosphate:oxidized-thioredoxin 2'-oxidoreductase (rxn06076_c), EC 1.17.4.1
   CDP + trdrd => H2O + dCDP + trdox  (cytosol)
   Genes: 1598_._321_._peg_._1366 and 1598_._321_._peg_._1663 and 1598_._321_._peg_._1664

3. ATP:dCDP phosphotransferase (rxn01673_c), EC 2.7.4.6
   ATP + dCDP <=> ADP + dCTP  (cytosol)
   Genes: 1598_._321_._peg_._1619

4. ATP:dCMP phosphotransferase (rxn01219_c), EC 2.7.4.14, 2.7.4.25
   ATP + H+ + dCMP <=> ADP + dCDP  (cytosol)
   Genes: 1598_._321_._peg_._2189

5. NADPH:oxidized-thioredoxin oxidoreductase (rxn05289_c), EC 1.6.4.5, 1.8.1.9
   NADPH + H+ + trdox <=> NADP + trdrd  (cytosol)
   Genes: 1598_._321_._peg_._1412 or 1598_._321_._peg_._1723 or 1598_._321_._peg_._1799

6. 2'-Deoxyuridine 5'-triphosphate:oxydized-thioredoxin 2'-oxidoreductase (rxn05235_c), EC 1.17.4.2
   CTP + trdrd => H2O + dCTP + trdox  (cytosol)
   Genes: 1598_._321_._peg_._724

7. 2'-Deoxyuridine 5'-triphosphate:oxydized-thioredoxin 2'-oxidoreductase (rxn05236_c), EC 1.17.4.2
   UTP + trdrd => H2O + dUTP + trdox  (cytosol)
   Genes: 1598_._321_._peg_._724

8. ATP:dUDP phosphotransferase (rxn01678_c), EC 2.7.4.6
   ATP + dUDP <=> ADP + dUTP  (cytosol)
   Genes: 1598_._321_._peg_._1619

9. dUTP nucleotidohydrolase (rxn01519_c), EC 3.6.1.19, 3.6.1.23
   H2O + dUTP => PPi + 2 H+ + dUMP  (cytosol)
   Genes: 1598_._321_._peg_._1742

10. ATP:deoxyuridine 5'-phosphotransferase (rxn01518_c), EC 2.7.1.21
   ATP + Deoxyuridine <=> ADP + H+ + dUMP  (cytosol)
   Genes: 1598_._321_._peg_._227

11. ATP:dUMP phosphotransferase (rxn01517_c), EC 2.7.4.4, 2.7.4.9
   ATP + H+ + dUMP <=> ADP + dUDP  (cytosol)
   Genes: 1598_._321_._peg_._1084 or 1598_._321_._peg_._1427

12. 5,10-Methylenetetrahydrofolate:dUMP C-methyltransferase (rxn01520_c), EC 2.1.1.45
   5-10-Methylenetetrahydrofolate + dUMP => dTMP + Dihydrofolate  (cytosol)
   Genes: 1598_._321_._peg_._2182

13. ATP:thymidine 5'-phosphotransferase (rxn01143_c), EC 2.7.1.21
   ATP + Thymidine <=> ADP + H+ + dTMP  (cytosol)
   Genes: 1598_._321_._peg_._227

14. ATP:dTMP phosphotransferase (rxn01513_c), EC 2.7.4.12, 2.7.4.13, 2.7.4.9
   ATP + H+ + dTMP <=> ADP + dTDP  (cytosol)
   Genes: 1598_._321_._peg_._1656

15. ATP:dTDP phosphotransferase (rxn01512_c), EC 2.7.4.6
   ATP + dTDP <=> ADP + TTP  (cytosol)
   Genes: 1598_._321_._peg_._1619

16. 2'-Deoxyuridine 5'-diphosphate:oxidized-thioredoxin 2'-oxidoreductase (rxn06075_c), EC 1.17.4.1
   UDP + trdrd => H2O + dUDP + trdox  (cytosol)
   Genes: 1598_._321_._peg_._1366 and 1598_._321_._peg_._1663 and 1598_._321_._peg_._1664

17. ATP:CDP phosphotransferase (rxn00409_c), EC 2.7.4.6
   ATP + CDP <=> ADP + CTP  (cytosol)
   Genes: 1598_._321_._peg_._1619

18. UTP:ammonia ligase(ADP-forming) (rxn00410_c), EC 6.3.4.2
   ATP + NH3 + UTP <=> ADP + Phosphate + CTP + 2 H+  (cytosol)
   Genes: 1598_._321_._peg_._1025 or 1598_._321_._peg_._2283

19. dCMP aminohydrolase (rxn01217_c), EC 3.5.4.12
   H2O + H+ + dCMP => NH3 + dUMP  (cytosol)
   Genes: 1598_._321_._peg_._1179

20. Orotidine-5'-phosphate:diphosphate phospho-alpha-D-ribosyl-transferase (rxn01362_c), EC 2.4.2.10
   PRPP + Orotate => PPi + H+ + Orotidylic acid  (cytosol)
   Genes: 1598_._321_._peg_._911 or 1598_._321_._peg_._931

21. orotidine-5'-phosphate carboxy-lyase (UMP-forming) (rxn00710_c), EC 4.1.1.23
   H+ + Orotidylic acid => CO2 + UMP  (cytosol)
   Genes: 1598_._321_._peg_._910

22. GTP:uridine 5'-phosphotransferase (rxn00713_c), EC 2.7.1.48
   GTP + Uridine <=> GDP + H+ + UMP  (cytosol)
   Genes: 1598_._321_._peg_._853

23. ATP:UMP phosphotransferase (rxn00119_c), EC 2.7.4.14, 2.7.4.22, 2.7.4.4
   ATP + H+ + UMP <=> ADP + UDP  (cytosol)
   Genes: 1598_._321_._peg_._1144 or (1598_._321_._peg_._1084 or 1598_._321_._peg_._1427)

24. ATP:uridine 5'-phosphotransferase (rxn00709_c), EC 2.7.1.48
   ATP + Uridine <=> ADP + H+ + UMP  (cytosol)
   Genes: 1598_._321_._peg_._853

25. ITP:uridine 5'-phosphotransferase (rxn00715_c), EC 2.7.1.48
   ITP + Uridine <=> H+ + IDP + UMP  (cytosol)
   Genes: 1598_._321_._peg_._853

26. ITP:cytidine 5'-phosphotransferase (rxn00707_c), EC 2.7.1.48
   ITP + Cytidine <=> CMP + H+ + IDP  (cytosol)
   Genes: 1598_._321_._peg_._2189

27. (S)-Dihydroorotate amidohydrolase (rxn01465_c), EC 3.5.2.3
   H2O + S-Dihydroorotate <=> H+ + N-Carbamoyl-L-aspartate  (cytosol)
   Genes: 1598_._321_._peg_._908

28. GTP:cytidine 5'-phosphotransferase (rxn00369_c), EC 2.7.1.-, 2.7.1.48
   GTP + Cytidine <=> GDP + CMP + H+  (cytosol)
   Genes: 1598_._321_._peg_._853

29. 5-Methylcytosine aminohydrolase (rxn01025_c), EC 3.5.4.1
   H2O + H+ + 5-Methylcytosine => NH3 + Thymine  (cytosol)
   Genes: 1598_._321_._peg_._1991

30. hydrogen-carbonate:L-glutamine amido-ligase (ADP-forming, carbamate-phosphorylating) (rxn00414_c), EC 6.3.5.5
   H2O + 2 ATP + L-Glutamine + H2CO3 => 2 ADP + Phosphate + L-Glutamate + 2 H+ + Carbamoylphosphate  (cytosol)
   Genes: 1598_._321_._peg_._1929 and 1598_._321_._peg_._1930

31. Carbamoyl-phosphate:L-aspartate carbamoyltransferase (rxn01018_c), EC 2.1.3.2
   L-Aspartate + Carbamoylphosphate => Phosphate + H+ + N-Carbamoyl-L-aspartate  (cytosol)
   Genes: 1598_._321_._peg_._907

32. ATP:cytidine 5'-phosphotransferase (rxn00365_c), EC 2.7.1.-, 2.7.1.213, 2.7.1.48
   ATP + Cytidine <=> ADP + CMP + H+  (cytosol)
   Genes: 1598_._321_._peg_._853

33. Deoxycytidine aminohydrolase (rxn01800_c), EC 3.5.4.14, 3.5.4.5
   H2O + H+ + Deoxycytidine => NH3 + Deoxyuridine  (cytosol)
   Genes: 1598_._321_._peg_._1092 or 1598_._321_._peg_._1457 or 1598_._321_._peg_._1458

34. deoxyuridine:orthophosphate 2-deoxy-D-ribosyltransferase (rxn01799_c), EC 2.4.2.1, 2.4.2.23, 2.4.2.3
   Phosphate + Deoxyuridine <=> Uracil + deoxyribose-1-phosphate  (cytosol)
   Genes: 1598_._321_._peg_._898 or 1598_._321_._peg_._897

35. uracil hydro-lyase (adding D-ribose 5-phosphate;pseudouridine-5'-phosphate-forming) (rxn00776_c), EC 3.2.-.-, 4.2.1.70
   Uracil + ribose-5-phosphate => H2O + Pseudouridine 5'-phosphate  (cytosol)
   Genes: 1598_._321_._peg_._1928 and 1598_._321_._peg_._2194

36. UMP:diphosphate phospho-alpha-D-ribosyltransferase (rxn00711_c), EC 2.4.2.9
   Uracil + PRPP => PPi + H+ + UMP  (cytosol)
   Genes: 1598_._321_._peg_._182 and 1598_._321_._peg_._222

37. Uridine:phosphate alpha-D-ribosyltransferase (rxn01366_c), EC 2.4.2.2, 2.4.2.3
   Phosphate + Uridine <=> Uracil + Ribose 1-phosphate  (cytosol)
   Genes: 1598_._321_._peg_._897

38. Cytidine:orthophosphate alpha-D-ribosyltransferase (rxn01648_c), EC 2.4.2.2
   Phosphate + Cytidine <=> Cytosine + Ribose 1-phosphate  (cytosol)
   Genes: 1598_._321_._peg_._897

39. Cytosine aminohydrolase (rxn00717_c), EC 3.5.4.1
   H2O + H+ + Cytosine => NH3 + Uracil  (cytosol)
   Genes: 1598_._321_._peg_._1991

40. Cytidine aminohydrolase (rxn01368_c), EC 3.5.4.5
   H2O + H+ + Cytidine => NH3 + Uridine  (cytosol)
   Genes: 1598_._321_._peg_._1092 or 1598_._321_._peg_._1457 or 1598_._321_._peg_._1458

41. ATP:UDP phosphotransferase (rxn00117_c), EC 2.7.4.6
   ATP + UDP <=> ADP + UTP  (cytosol)
   Genes: 1598_._321_._peg_._1619

42. UTP:L-glutamine amido-ligase (ADP-forming) (rxn00412_c), EC 6.3.4.2
   H2O + ATP + L-Glutamine + UTP => ADP + Phosphate + L-Glutamate + CTP + 2 H+  (cytosol)
   Genes: 1598_._321_._peg_._1025 or 1598_._321_._peg_._2283

43. UTP:cytidine 5'-phosphotransferase (rxn00368_c), EC 2.7.1.48
   UTP + Cytidine <=> UDP + CMP + H+  (cytosol)
   Genes: 1598_._321_._peg_._853

Genes: 1598_._321_._peg_._2189, 1598_._321_._peg_._1619, 1598_._321_._peg_._724, 1598_._321_._peg_._910, 1598_._321_._peg_._1991, 1598_._321_._peg_._1179, 1598_._321_._peg_._911, 1598_._321_._peg_._931, 1598_._321_._peg_._908, 1598_._321_._peg_._853, 1598_._321_._peg_._227, 1598_._321_._peg_._1928, 1598_._321_._peg_._2194, 1598_._321_._peg_._182, 1598_._321_._peg_._222, 1598_._321_._peg_._1025, 1598_._321_._peg_._2283, 1598_._321_._peg_._907, 1598_._321_._peg_._1929, 1598_._321_._peg_._1930, 1598_._321_._peg_._897, 1598_._321_._peg_._1084, 1598_._321_._peg_._1427, 1598_._321_._peg_._1092, 1598_._321_._peg_._1457, 1598_._321_._peg_._1458, 1598_._321_._peg_._1366, 1598_._321_._peg_._1663, 1598_._321_._peg_._1664, 1598_._321_._peg_._1144, 1598_._321_._peg_._898, 1598_._321_._peg_._1742, 1598_._321_._peg_._1656, 1598_._321_._peg_._1412, 1598_._321_._peg_._1723, 1598_._321_._peg_._1799, 1598_._321_._peg_._2182